SRR9206427.asm1 (Gibbons-Lab/2021_microbiome_course_data): Iron uptake and metabolism
Organism: an organism or community that the file does not name
6 reactions and 3 genes.
The model file names no subsystems; reactions are grouped by the subsystem or pathway that their identifiers have in BiGG, VMH, KEGG or MetaCyc, so a group may be only a fragment of its pathway.

1. Iron transport from ferric dicitrate via ABC system  periplasm (FE3DCIT2abcpp)
   ATP [cytosol] + Fe(III)dicitrate [periplasm] + H2O [cytosol] -> ADP [cytosol] + Fe(III)dicitrate [cytosol] + H+ [cytosol] + Phosphate [cytosol]
   Genes: k141_168_23 and k141_451_98

2. Ferric dicitrate chelation (FE3DCITCH)
   2 Citrate + Iron (Fe3+) <-> Fe(III)dicitrate  (cytosol)
   Genes: none (spontaneous)

3. Ferrypioverdine  Pputida specific  Ton dependent transport (FE3PYOVD2tonex)
   Ferrypyoverdine P putida KT2440 specific [extracellular space] + H+ [periplasm] -> Ferrypyoverdine P putida KT2440 specific [periplasm] + H+ [cytosol]

4. Ferrypyoverdine  dissociation reduction  Pputida specific (FE3PYOVDDR2)
   2 Ferrypyoverdine P putida KT2440 specific + Reduced pyrroloquinoline-quinone <-> 2 Fe2+ + 2 H+ + Pyrroloquinoline-quinone + 2 Pyoverdine P putida specific  (periplasm)

5. Pyoverdine export system (PYOVD2tex)
   ATP [cytosol] + H2O [cytosol] + Pyoverdine P putida specific [periplasm] -> ADP [cytosol] + H+ [cytosol] + Phosphate [cytosol] + Pyoverdine P putida specific [extracellular space]
   Genes: k141_77_78

6. Ferripyoverdine complex formation  P putida KT2440 specific (FE3PYOVDL2)
   Iron (Fe3+) + Pyoverdine P putida specific <-> Ferrypyoverdine P putida KT2440 specific  (extracellular space)
   Genes: none (spontaneous)

Genes: k141_168_23, k141_451_98, k141_77_78